KBase model GCF_000014765.1: Cofactor and Prosthetic Group Biosynthesis
Organism: Nitrosomonas eutropha C91
4 reactions and 6 genes.
The model file names no subsystems; reactions are grouped by the subsystem or pathway that their identifiers have in BiGG, VMH, KEGG or MetaCyc, so a group may be only a fragment of its pathway.

1. Biotin synthase, EC 2.8.1.6
   S-Adenosyl-L-methionine + S + Dethiobiotin → L-Methionine + H+ + BIOT + 5'-Deoxyadenosine  (cytosol)
   Genes: NEUT_RS10865

2. 2C-methyl-D-erythritol 2,4 cyclodiphosphate dehydratase
   NADH + H+ + 2-C-methyl-D-erythritol2-4-cyclodiphosphate → H2O + NAD + 1-Hydroxy-2-methyl-2-butenyl 4-diphosphate  (cytosol)
   Genes: NEUT_RS11005

3. thiazole phosphate synthesis
   ATP + L-Tyrosine + L-Cysteine + 1-deoxy-D-xylulose5-phosphate → H2O + CO2 + PPi + AMP + L-Alanine + 2 H+ + 4-Methyl-5--2-phosphoethyl-thiazole + 4-Hydroxy-benzylalcohol  (cytosol)
   Genes: NEUT_RS01385 and NEUT_RS04645 and NEUT_RS01655 and NEUT_RS01650

4. S-adenosylmethione:2-demethylmenaquinone methyltransferase
   S-Adenosyl-L-methionine + 2-Demethylmenaquinone 8 → S-Adenosyl-homocysteine + H+ + Menaquinone 8  (cytosol)